Sulfur cycle - Pseudomonas phenolilytica
KEGG pathway pphn01320
Organism: Pseudomonas phenolilytica (Prokaryotes > Bacteria > other Gammaproteobacteria > Pseudomonas)
Genes are placed on KEGG's reference pathway by orthology. The organism may not use every step.
Class: Pathway map

Sulfur is one of the six most common chemical elements CHNOPS that constitute living organisms. This map shows a biogeochemical cycle of sulfur compounds and how different microorganisms are responsible for chemical transformations under different environments including atmospheric, hydrospheric and lithospheric environments. Details of chemical reactions and responsible enzymes are shown in map00920 for Sulfur metabolism. Here chemical transformations are represented by KEGG modules, including sulfur reduction from elemental sulfur to hydrogen sulfide by sulfur-reducing bacteria and archaea, sulfide oxidation from hydrogen sulfide to elemental sulfur by sulfur-oxidizing phototrophs, sulfur oxidataion from thiosulfate to sulfate by sulfur-oxidizing chemotrophs, dissimilatory sulfate reduction by sulfate-reducing bacteria and archaea, and assimilatory sulfate reduction by both prokaryotes and eukaryotes excluding animals.

## Assimilatory sulfate reduction, sulfate => H2S (module M00176, partly present)
(1) Sulfate => Adenylyl sulfate. ATP + Sulfate <=> Diphosphate + Adenylyl sulfate (R00529, EC 2.7.7.4). Catalysed by bifunctional enzyme CysN/CysC: cysN (HU825_09270); sulfate adenylyltransferase subunit 2: cysD (HU825_09265).
(2) Adenylyl sulfate => 3'-Phosphoadenylyl sulfate. ATP + Adenylyl sulfate <=> ADP + 3'-Phosphoadenylyl sulfate (R00509, EC 2.7.1.25). Catalysed by bifunctional enzyme CysN/CysC: cysN.
(3) 3'-Phosphoadenylyl sulfate => Sulfite. Thioredoxin + 3'-Phosphoadenylyl sulfate <=> Thioredoxin disulfide + Sulfite + Adenosine 3',5'-bisphosphate (R02021, EC 1.8.4.8). Catalysed by phosphoadenosine phosphosulfate reductase: HU825_16385.
(4) Sulfite => Hydrogen sulfide. Hydrogen sulfide + 3 NADP+ + 3 H2O <=> Sulfite + 3 NADPH + 3 H+ (R00858, EC 1.8.1.2). Catalysed by sulfite reductase (NADPH) hemoprotein beta-component: HU825_15355.

## Further reactions
  Thiosulfate => Tetrathionate. 2 Thiosulfate + 2 Ferricytochrome c <=> Tetrathionate + 2 Ferrocytochrome c (R00029, EC 1.8.2.2). Catalysed by thiosulfate dehydrogenase: HU825_10800.
  Thiosulfate => Sulfate. Thiosulfate + 5 H2O + 8 Ferricytochrome c <=> 2 Sulfate + 8 Ferrocytochrome c + 10 H+ (R10151). Catalysed by sulfur-oxidizing protein SoxY: HU825_15590.
  Hydrogen sulfide => L-Cysteine. O-Acetyl-L-serine + Hydrogen sulfide <=> L-Cysteine + Acetate (R00897, EC 2.5.1.47). Catalysed by cysteine synthase: cysK (HU825_11635).

## Modules complete in this genome
  Cysteine biosynthesis, serine => cysteine (M00021)
